One subsystem of RECON4_modified (SysBioChalmers/EnzymeConstrained_humanModels), a genome-scale metabolic model of an organism or community that the file does not name: 573 reactions and 55 genes (part 1 of 4).

1. uptake of 1-OH-midazolam-glucuronide into hepatocytes
   1'-OH-midazolam-glucuronide [extracellular] <=> 1'-OH-midazolam-glucuronide [cytosol]
   Evidence: PMID 17498391

2. 1HMDGLUCitr
   1'-OH-midazolam-glucuronide [endoplasmic reticulum] <=> 1'-OH-midazolam-glucuronide [cytosol]

3. beta oxidation of 3-S-hydroxy-pravastatin-CoA to tatranor-CoA derivative in hepatocytes, mitochondria, EC 1.3.99.-, 4.2.1.17, 1.1.1.211, 2.3.1.16
   2 CoA + 2 FAD + 2 H2O + 2 NAD+ + 3'-S-hydroxy-pravastatin-CoA => 2 acetyl-CoA + 2 FADH2 + 2 H+ + 2 NADH + O2 + 3'-S-hydroxy-pravastatin-tetranor-CoA  (mitochondria)
   Genes: ACADVL or HADHA or HADHB
   Evidence: PMID 1680649

4. 3HPVSTETCOAitm
   3'-S-hydroxy-pravastatin-tetranor-CoA [mitochondria] <=> 3'-S-hydroxy-pravastatin-tetranor-CoA [cytosol]

5. 3HPVSTETCOAitx
   3'-S-hydroxy-pravastatin-tetranor-CoA [peroxisome] <=> 3'-S-hydroxy-pravastatin-tetranor-CoA [cytosol]

6. 3HPVSTEThc
   H2O + 3'-S-hydroxy-pravastatin-tetranor-CoA => CoA + H+ + 3'-S-hydroxy-pravastatin-tetranor  (cytosol)

7. efflux of 3-S-hydroxy-pravastatin-tetranor into bile
   ATP [cytosol] + H2O [cytosol] + 3'-S-hydroxy-pravastatin-tetranor [cytosol] => ADP [cytosol] + H+ [cytosol] + Pi [cytosol] + 3'-S-hydroxy-pravastatin-tetranor [extracellular]
   Genes: ABCC2 or ABCB11 or ABCG2 or ABCB11
   Evidence: PMID 16714062, 17177112

8. exit of 3-S-hydroxy-pravastatin-tetranor into hepatic vein
   3'-S-hydroxy-pravastatin-tetranor [cytosol] <=> 3'-S-hydroxy-pravastatin-tetranor [extracellular]
   Evidence: PMID 1680649, 11192473, 9804052, 16714062, 18563955

9. formation of 3-methoxy-acetaminophen in hepatocytes
   SAM + 3-hydroxy-acetaminophen => H+ + SAH + 3-methoxy-acetaminophen  (cytosol)
   Evidence: PMID 6705983, 3936286, 12418493

10. sulphation of 3-methoxy-acetaminophen in hepatocytes
   PAPS + SAH + 3-methoxy-acetaminophen => PAP + SAM + sulphate-conjugate-3-methoxy-acetaminophen  (cytosol)
   Evidence: PMID 1026559, 11215692

11. PAPitr
   PAP [endoplasmic reticulum] <=> PAP [cytosol]

12. efflux of sulphate-conjugate-3-methoxy-acetaminophen into hepatic vein
   ATP [cytosol] + H2O [cytosol] + sulphate-conjugate-3-methoxy-acetaminophen [cytosol] => ADP [cytosol] + H+ [cytosol] + Pi [cytosol] + sulphate-conjugate-3-methoxy-acetaminophen [extracellular]
   Evidence: PMID 1026559, 11215692

13. 3MEACMPitr
   3-methoxy-acetaminophen [cytosol] <=> 3-methoxy-acetaminophen [endoplasmic reticulum]

14. glucuronidation of 3-methoxy-acetaminophen in hepatocytes, EC 2.4.1.17
   SAH + UDP-glucuronate + 3-methoxy-acetaminophen => SAM + UDP + glucuronide-conjugate of 3-methoxy-acetaminophen  (endoplasmic reticulum)
   Genes: UGT1A6 or UGT1A9 or UGT1A1
   Evidence: PMID 1026559, 11215692

15. GLC3MEACPitr
   glucuronide-conjugate of 3-methoxy-acetaminophen [cytosol] <=> glucuronide-conjugate of 3-methoxy-acetaminophen [endoplasmic reticulum]

16. efflux of 3-OH-acetaminophen into hepatic vein
   ATP [cytosol] + H2O [cytosol] + 3-hydroxy-acetaminophen [cytosol] => ADP [cytosol] + H+ [cytosol] + Pi [cytosol] + 3-hydroxy-acetaminophen [extracellular]
   Evidence: PMID 1026559, 11215692

17. oxidation of 3-alpha-iso-pravastatin to 5,6-epoxy-3-alpha-iso-pravastatin in hepatocytes, EC 1.14.13.-
   H+ + NADPH + O2 + 3-alpha-iso-pravastatin => H2O + NADP+ + 5,6-epoxy-3-alpha-iso-pravastatin  (endoplasmic reticulum)
   Genes: CYP3A4
   Evidence: PMID 9929499, 1680649, 9804052, 11192474

18. 56EPPVSitr
   5,6-epoxy-3-alpha-iso-pravastatin [endoplasmic reticulum] <=> 5,6-epoxy-3-alpha-iso-pravastatin [cytosol]

19. efflux of 5,6-epoxy-3-alpha-iso-pravastatin into bile
   ATP [cytosol] + H2O [cytosol] + 5,6-epoxy-3-alpha-iso-pravastatin [cytosol] => ADP [cytosol] + H+ [cytosol] + Pi [cytosol] + 5,6-epoxy-3-alpha-iso-pravastatin [extracellular]
   Genes: ABCC2 or ABCB11 or ABCG2 or ABCB11
   Evidence: PMID 16714062, 17177112

20. exit of 5,6-epoxy-3-alpha-iso-pravastatin into hepatic vein
   5,6-epoxy-3-alpha-iso-pravastatin [cytosol] <=> 5,6-epoxy-3-alpha-iso-pravastatin [extracellular]
   Evidence: PMID 1680649, 11192473, 9804052, 16714062, 18563955

21. exit of 5-hydroxy-fluvastatin-glucuronide into hepatic vein for excretion in urine
   5-hydroxy-fluvastatin-glucuronide [cytosol] <=> 5-hydroxy-fluvastatin-glucuronide [extracellular]
   Evidence: PMID 8104114, 11368292

22. conversion of 6-beta-carboxy simvastatin lactone to acid form, EC 3.1.1.2
   H2O + 6'-beta-carboxy-simvastatin-lactone form => H+ + 6'-beta-carboxy-simvastatin-acid form  (cytosol)
   Genes: PON3
   Evidence: PMID 1976071, 9321523

23. efflux of 6-beta-carboxy-simvastatin-acid form into bile
   ATP [cytosol] + H2O [cytosol] + 6'-beta-carboxy-simvastatin-acid form [cytosol] => ADP [cytosol] + H+ [cytosol] + Pi [cytosol] + 6'-beta-carboxy-simvastatin-acid form [extracellular]
   Evidence: PMID 19482594, 16321621, 15497697

24. uptake of 6-beta-hydroxy-lovastatin by hepatocytes
   6'-beta-hydroxy-lovastatin lactone form [extracellular] <=> 6'-beta-hydroxy-lovastatin lactone form [cytosol]
   Evidence: PMID 16714062, 19785645

25. conversion of lactone form of 6-beta-hydroxy-lovastatin to acid form, EC 3.1.1.2
   H2O + 6'-beta-hydroxy-lovastatin lactone form => H+ + 6'-beta-hydroxy-lovastatin-acid form  (cytosol)
   Genes: PON3
   Evidence: PMID 7905377

26. acid catalyzed rearrangement of 6-beta-hydroxy-lovastatin-acid form
   6'-beta-hydroxy-lovastatin-acid form => 3'-hydroxy-iso-delta-4',5'-hydroxy acid form of lovastatin  (cytosol)
   Evidence: PMID 7905377

27. release of 3-hydroxy-iso-delta-4,5-hydroxy acid form of lovastatin into bile
   ATP [cytosol] + H2O [cytosol] + 3'-hydroxy-iso-delta-4',5'-hydroxy acid form of lovastatin [cytosol] => ADP [cytosol] + H+ [cytosol] + Pi [cytosol] + 3'-hydroxy-iso-delta-4',5'-hydroxy acid form of lovastatin [extracellular]
   Genes: ABCB1

28. 6HLVSTACIDitr
   6'-beta-hydroxy-lovastatin-acid form [endoplasmic reticulum] <=> 6'-beta-hydroxy-lovastatin-acid form [cytosol]

29. 6HLVSTitr
   6'-beta-hydroxy-lovastatin lactone form [endoplasmic reticulum] <=> 6'-beta-hydroxy-lovastatin lactone form [cytosol]

30. conversion of 6-beta-hydroxy-methyl simvastatin lactone to acid form, EC 3.1.1.2
   H2O + 6'-beta-hydroxy-methyl-simvastatin-lactone form => H+ + 6'-beta-hydroxy-methyl-simvastatin-acid form  (cytosol)
   Genes: PON3
   Evidence: PMID 1976071, 9321523

31. efflux of 6-beta-hydroxy-methyl-simvastatin-acid into bile
   ATP [cytosol] + H2O [cytosol] + 6'-beta-hydroxy-methyl-simvastatin-acid form [cytosol] => ADP [cytosol] + H+ [cytosol] + Pi [cytosol] + 6'-beta-hydroxy-methyl-simvastatin-acid form [extracellular]
   Evidence: PMID 19482594, 16321621, 15497697

32. uptake of 6-exomethylene-lovastatin by hepatocytes
   6'-exomethylene-lovastatin lactone form [extracellular] <=> 6'-exomethylene-lovastatin lactone form [cytosol]
   Evidence: PMID 16714062, 19785645

33. conversion of lactone form of 6-exomethylene-lovastatin to acid form, EC 3.1.1.2
   H2O + 6'-exomethylene-lovastatin lactone form => H+ + 6'-exomethylene-lovastatin-acid form  (cytosol)
   Genes: PON3
   Evidence: PMID 9929499, 15772423, 1929403

34. release of 6-exomethylene-lovastatin-acid form into bile
   ATP [cytosol] + H2O [cytosol] + 6'-exomethylene-lovastatin-acid form [cytosol] => ADP [cytosol] + H+ [cytosol] + Pi [cytosol] + 6'-exomethylene-lovastatin-acid form [extracellular]
   Genes: ABCB1

35. 6MELVACIDitr
   6'-exomethylene-lovastatin-acid form [endoplasmic reticulum] <=> 6'-exomethylene-lovastatin-acid form [cytosol]

36. 6MELVSTitr
   6'-exomethylene-lovastatin lactone form [endoplasmic reticulum] <=> 6'-exomethylene-lovastatin lactone form [cytosol]

37. exit of 6-hydroxy-fluvastatin-glucuronide into hepatic vein for excretion in urine
   6-hydroxy-fluvastatin-glucuronide [cytosol] <=> 6-hydroxy-fluvastatin-glucuronide [extracellular]
   Evidence: PMID 8104114, 11368292

38. efflux of 6-hydroxy-fluvastatin into bile for excretion into faeces
   ATP [cytosol] + H2O [cytosol] + 6-hydroxy-fluvastatin [cytosol] => ADP [cytosol] + H+ [cytosol] + Pi [cytosol] + 6-hydroxy-fluvastatin [extracellular]
   Evidence: PMID 16046661, 16026004, 11368292

39. oxidation of 3-alpha-iso-pravastatin to 7-hydroxy-3-alpha-iso-pravastatin in hepatocytes, EC 1.14.13.-
   H+ + NADPH + O2 + 3-alpha-iso-pravastatin => H2O + NADP+ + 7-hydroxy-3-alpha-iso-pravastatin  (endoplasmic reticulum)
   Genes: CYP3A4
   Evidence: PMID 9929499, 1680649, 9804052, 11192474

40. 7HPVSitr
   7-hydroxy-3-alpha-iso-pravastatin [endoplasmic reticulum] <=> 7-hydroxy-3-alpha-iso-pravastatin [cytosol]

41. efflux of 7-hydroxy-3-alpha-iso-pravastatin into bile
   ATP [cytosol] + H2O [cytosol] + 7-hydroxy-3-alpha-iso-pravastatin [cytosol] => ADP [cytosol] + H+ [cytosol] + Pi [cytosol] + 7-hydroxy-3-alpha-iso-pravastatin [extracellular]
   Genes: ABCC2 or ABCB11 or ABCG2 or ABCB11
   Evidence: PMID 16714062, 17177112

42. exit of 7-hydroxy-3-alpha-iso-pravastatin into hepatic vein
   7-hydroxy-3-alpha-iso-pravastatin [cytosol] <=> 7-hydroxy-3-alpha-iso-pravastatin [extracellular]
   Evidence: PMID 1680649, 11192473, 9804052, 16714062, 18563955

43. uptake of allopurinol by the enterocytes
   H+ [extracellular] + allopurinol [extracellular] => H+ [cytosol] + allopurinol [cytosol]
   Genes: SLC28A3
   Evidence: PMID 17655371

44. oxidation of allopurinol to oxypurinol in hepatocytes, EC 1.17.3.2, 1.2.3.1
   H2O + O2 + allopurinol => H2O2 + oxypurinol  (cytosol)
   Genes: AOX1 or XDH
   Evidence: PMID 17655371

45. conjugation of oxypurinol to oxypurinol-1-riboside
   oxypurinol + udp-ribose => H+ + UDP + oxypurinol-1-riboside  (cytosol)
   Evidence: PMID 17655371

46. release of oxypurinol-1-riboside into hepatic vein
   oxypurinol-1-riboside [cytosol] <=> oxypurinol-1-riboside [extracellular]
   Evidence: PMID 17655371

47. conjugation of oxypurinol to oxypurinol-7-riboside
   oxypurinol + udp-ribose => H+ + UDP + oxypurinol-7-riboside  (cytosol)
   Evidence: PMID 17655371

48. release of oxypurinol-7-riboside into hepatic vein
   oxypurinol-7-riboside [cytosol] <=> oxypurinol-7-riboside [extracellular]
   Evidence: PMID 17655371

49. uptake of oxypurinol by hepatocytes
   oxypurinol [extracellular] <=> oxypurinol [cytosol]
   Genes: SLC22A7
   Evidence: PMID 17655371

50. release of oxypurinol into portal blood
   H+ [cytosol] + oxypurinol [cytosol] <=> H+ [extracellular] + oxypurinol [extracellular]
   Evidence: PMID 17655371

51. uptake of allopurinol by the hepatocytes
   allopurinol [extracellular] <=> allopurinol [cytosol]
   Genes: SLC22A7
   Evidence: PMID 17655371

52. uptake of allopurinol by the enterocytes
   Na+ [extracellular] + allopurinol [extracellular] => Na+ [cytosol] + allopurinol [cytosol]
   Genes: SLC28A2 or SLC28A1 or SLC28A3
   Evidence: PMID 14625347, 17722647

53. efflux of AM1Ac-cyclosporine into hepatic vein
   AM1Ac (cyclosporine) [cytosol] <=> AM1Ac (cyclosporine) [extracellular]
   Evidence: PMID 1788988, 8361996, 8595701, 3276417

54. efflux of AM1c-glucuronide into bile
   ATP [cytosol] + H2O [cytosol] + AM1c-glucuronide (cyclosporine) [cytosol] => ADP [cytosol] + H+ [cytosol] + Pi [cytosol] + AM1c-glucuronide (cyclosporine) [extracellular]
   Evidence: PMID 8361996, 8595701, 3276417, 1788988

55. release of S-carboxy ibuprofen glucuronide into hepatic vein
   S-carboxy ibuprofen glucuronide [cytosol] <=> S-carboxy ibuprofen glucuronide [extracellular]
   Evidence: PMID 9515184

56. de-lactonization of cerivastatin-M31 to cerivastatin-M23 in hepatocytes
   H+ + H2O + SAH + cerivastatin-M31 => SAM + cerivastatin-M23  (cytosol)
   Evidence: PMID 9172950, 11950779, 15801541

57. efflux of cerivastatin-M23 into bile
   ATP [cytosol] + H2O [cytosol] + cerivastatin-M23 [cytosol] => ADP [cytosol] + H+ [cytosol] + Pi [cytosol] + cerivastatin-M23 [extracellular]
   Genes: ABCG2

58. exit of cerivastatin-M23 into hepatic vein
   cerivastatin-M23 [cytosol] <=> cerivastatin-M23 [extracellular]
   Evidence: PMID 10976657

59. exit of deoxy-fluvastatin-dinor into hepatic vein for excretion in urine
   deoxy-fluvastatin-dinor [cytosol] <=> deoxy-fluvastatin-dinor [extracellular]
   Evidence: PMID 8104114, 11368292

60. efflux of N-desisopropyl-fluvastatin into bile for excretion into faeces
   ATP [cytosol] + H2O [cytosol] + N-desisopropyl-fluvastatin [cytosol] => ADP [cytosol] + H+ [cytosol] + Pi [cytosol] + N-desisopropyl-fluvastatin [extracellular]
   Evidence: PMID 16046661, 16026004, 11368292

61. efflux of 31-O-Desmethyl,19-Hydroxy,37, 39-Epoxy-tacrolimus into bile
   ATP [cytosol] + H2O [cytosol] + 31-O-Desmethyl,19-Hydroxy,37, 39-Epoxy-tacrolimus [cytosol] => ADP [cytosol] + H+ [cytosol] + Pi [cytosol] + 31-O-Desmethyl,19-Hydroxy,37, 39-Epoxy-tacrolimus [extracellular]
   Evidence: PMID 10348790, 17965516, 12190331, 7534100

62. exit of 31-O-Desmethyl,19-Hydroxy,37, 39-Epoxy-tacrolimus into hepatic vein
   31-O-Desmethyl,19-Hydroxy,37, 39-Epoxy-tacrolimus [cytosol] => 31-O-Desmethyl,19-Hydroxy,37, 39-Epoxy-tacrolimus [extracellular]
   Evidence: PMID 10348790, 17965516, 12190331, 7534100

63. exit of des-isopropyl-dihydro-fluvastatin-tetranor-glucuronide into hepatic vein for excretion in urine
   des-isopropyl-dihydro-fluvastatin-tetranor-glucuronide [cytosol] <=> des-isopropyl-dihydro-fluvastatin-tetranor-glucuronide [extracellular]
   Evidence: PMID 8104114, 11368292

64. exit of des-isopropyl-dihydro-fluvastatin-tetranor into hepatic vein for excretion in urine
   des-isopropyl-dihydro-fluvastatin-tetranor [cytosol] <=> des-isopropyl-dihydro-fluvastatin-tetranor [extracellular]
   Evidence: PMID 8104114, 11368292

65. efflux of glucuronide-conjugate of 3-methoxy-acetaminophen into hepatic vein
   ATP [cytosol] + H2O [cytosol] + glucuronide-conjugate of 3-methoxy-acetaminophen [cytosol] => ADP [cytosol] + H+ [cytosol] + Pi [cytosol] + glucuronide-conjugate of 3-methoxy-acetaminophen [extracellular]
   Evidence: PMID 1026559, 11215692

66. efflux of glucuronide-thiomethyl-acetaminophen conjugate into hepatic vein
   ATP [cytosol] + H2O [cytosol] + glucuronide-thiomethyl-acetaminophen conjugate [cytosol] => ADP [cytosol] + H+ [cytosol] + Pi [cytosol] + glucuronide-thiomethyl-acetaminophen conjugate [extracellular]
   Evidence: PMID 1026559, 11215692

67. uptake of ibuprofen-R into hepatocytes
   urate [cytosol] + ibuprofen-R [extracellular] <=> urate [extracellular] + ibuprofen-R [cytosol]
   Evidence: PMID 9918568, 21389119, 10462545, 18309312, 12883891

68. thioesterification of ibuprofen_R in hepatocytes, EC 6.2.1.3
   ATP + CoA + ibuprofen-R => AMP + PPi + ibuprofen-CoA-R form  (cytosol)
   Genes: ACSL1
   Evidence: PMID 10725307, 1859831, 8381432, 18988084

69. chiral conversion of R to S form of iburpofen in hepatocytes, EC 5.1.99.4
   ibuprofen-CoA-R form <=> ibuprofen-CoA-S form  (cytosol)
   Genes: AMACR
   Evidence: PMID 8381432, 19949916

70. hydrolysis of ibuprofen-CoA in hepatocytes, EC 3.1.2.2, 3.1.2.27, 3.1.2.-
   H2O + ibuprofen-CoA-S form => CoA + H+ + ibuprofen-S  (cytosol)
   Genes: ACOT8 or ACOT2 or ACOT11 or ACOT4
   Evidence: PMID 9299485

71. biliary excretion of ibuprofen from hepatocytes
   ATP [cytosol] + H2O [cytosol] + ibuprofen-S [cytosol] => ADP [cytosol] + H+ [cytosol] + Pi [cytosol] + ibuprofen-S [extracellular]
   Evidence: PMID 20032540

72. uptake of ibuprofen-S into hepatocytes
   urate [cytosol] + ibuprofen-S [extracellular] <=> urate [extracellular] + ibuprofen-S [cytosol]
   Evidence: PMID 9918568, 21389119, 10462545, 18309312, 12883891

73. passive diffusion of ibuprofen_S
   ibuprofen-S [extracellular] <=> ibuprofen-S [cytosol]
   Evidence: PMID 20726987

74. IBUP Sitr
   ibuprofen-S [cytosol] <=> ibuprofen-S [endoplasmic reticulum]

75. glucuronidation of ibuprofen in hepatocytes, EC 2.4.1.17
   UDP-glucuronate + ibuprofen-S => UDP + ibuprofen acyl glucuronide  (endoplasmic reticulum)
   Genes: UGT2B7 or UGT1A9 or UGT1A3
   Evidence: PMID 21862693, 11154740, 10836148, 20926620

76. IBUPGLUCitr
   ibuprofen acyl glucuronide [endoplasmic reticulum] <=> ibuprofen acyl glucuronide [cytosol]

77. uptake of ibuprofen acyl glucuronide into hepatocytes
   ibuprofen acyl glucuronide [extracellular] <=> ibuprofen acyl glucuronide [cytosol]

78. release of iboprofen acyl glucuronides into the portal blood
   ATP [cytosol] + H2O [cytosol] + ibuprofen acyl glucuronide [cytosol] => ADP [cytosol] + H+ [cytosol] + Pi [cytosol] + ibuprofen acyl glucuronide [extracellular]
   Evidence: PMID 19889793

79. oxidation of S-ibuprofen to 1-hydroxy ibuprofen, EC 1.14.13.-
   H+ + NADPH + O2 + ibuprofen-S => H2O + NADP+ + 1-hydroxy S-ibuprofen  (endoplasmic reticulum)
   Genes: CYP2C9
   Evidence: PMID 12296989

80. glucuronidation of 1-hydroxy ibuprofen, EC 2.4.1.17
   UDP-glucuronate + 1-hydroxy S-ibuprofen => UDP + 1-hydroxy S-ibuprofen-glucuronide  (endoplasmic reticulum)
   Genes: UGT2B7 or UGT1A9 or UGT1A3
   Evidence: PMID 9515184

81. 1HIBUPGLUitr
   1-hydroxy S-ibuprofen-glucuronide [endoplasmic reticulum] <=> 1-hydroxy S-ibuprofen-glucuronide [cytosol]

82. release of 1-hydroxy S-ibuprofen-glucuronide into hepatic vein
   1-hydroxy S-ibuprofen-glucuronide [cytosol] <=> 1-hydroxy S-ibuprofen-glucuronide [extracellular]
   Evidence: PMID 9515184

83. 1HIBUP Sitr
   1-hydroxy S-ibuprofen [endoplasmic reticulum] <=> 1-hydroxy S-ibuprofen [cytosol]

84. release of 1-hydroxy-ibuprofen into hepatic vein
   1-hydroxy S-ibuprofen [cytosol] <=> 1-hydroxy S-ibuprofen [extracellular]
   Evidence: PMID 9515184

85. oxidation of S-ibuprofen to 2-hydroxy-ibuprofen in heaptocytes, EC 1.14.13.-, 1.14.14.1
   H+ + NADPH + O2 + ibuprofen-S => H2O + NADP+ + 2-hydroxy-S-ibuprofen  (endoplasmic reticulum)
   Genes: CYP2C9 or CYP2C8 or CYP3A4 or CYP2C19
   Evidence: PMID 9296349, 12296989, 18787056

86. glucuronidation of S-2-hydroxy ibuprofen, EC 2.4.1.17
   UDP-glucuronate + 2-hydroxy-S-ibuprofen => UDP + 2-hydroxy S-ibuprofen-glucuronide  (endoplasmic reticulum)
   Genes: UGT2B7 or UGT1A9 or UGT1A3
   Evidence: PMID 9515184

87. 2HIBUPGLUC Sitr
   2-hydroxy S-ibuprofen-glucuronide [endoplasmic reticulum] <=> 2-hydroxy S-ibuprofen-glucuronide [cytosol]

88. release of 2-hydroxy S-ibuprofen-glucuronide into hepatic vein
   2-hydroxy S-ibuprofen-glucuronide [cytosol] <=> 2-hydroxy S-ibuprofen-glucuronide [extracellular]
   Evidence: PMID 9515184

89. 2HIBUP Sitr
   2-hydroxy-S-ibuprofen [endoplasmic reticulum] <=> 2-hydroxy-S-ibuprofen [cytosol]

90. release of S-2-hydroxy-ibuprofen into hepatic vein
   2-hydroxy-S-ibuprofen [cytosol] <=> 2-hydroxy-S-ibuprofen [extracellular]
   Evidence: PMID 9515184

91. oxidation of S-ibuprofen to 3-hydroxy-ibuprofen in heaptocytes, EC 1.14.13.-, 1.14.14.1
   H+ + NADPH + O2 + ibuprofen-S => H2O + NADP+ + 3-hydroxy S-ibuprofen  (endoplasmic reticulum)
   Genes: CYP2C9 or CYP2C8 or CYP3A4 or CYP2C19
   Evidence: PMID 9296349, 18787056

92. glucuronidation of S-3-hydroxy ibuprofen, EC 2.4.1.17
   UDP-glucuronate + 3-hydroxy S-ibuprofen => UDP + 3-hydroxy S-ibuprofen-glucuronide  (endoplasmic reticulum)
   Genes: UGT2B7 or UGT1A9 or UGT1A3
   Evidence: PMID 9515184

93. 3HIBUPGLUC Sitr
   3-hydroxy S-ibuprofen-glucuronide [endoplasmic reticulum] <=> 3-hydroxy S-ibuprofen-glucuronide [cytosol]

94. release of 3-hydroxy S-ibuprofen-glucuronide into hepatic vein
   3-hydroxy S-ibuprofen-glucuronide [cytosol] <=> 3-hydroxy S-ibuprofen-glucuronide [extracellular]
   Evidence: PMID 9515184

95. 3HIBUP Sitr
   3-hydroxy S-ibuprofen [endoplasmic reticulum] <=> 3-hydroxy S-ibuprofen [cytosol]

96. release of S-3-hydroxy-ibuprofen into hepatic vein
   3-hydroxy S-ibuprofen [cytosol] <=> 3-hydroxy S-ibuprofen [extracellular]
   Evidence: PMID 9515184

97. oxidation of S-3-hydroxy ibuprofen to S-carboxy ibuprofen, EC 1.14.13.-
   O2 + 3-hydroxy S-ibuprofen => H+ + H2O + S-carboxy ibuprofen  (cytosol)
   Genes: CYP2C9
   Evidence: PMID 9515184, 12296989, 9296349

98. release of S-carboxy ibuprofen into hepatic vein
   S-carboxy ibuprofen [cytosol] <=> S-carboxy ibuprofen [extracellular]
   Evidence: PMID 9515184

99. CARIBUP Sitr
   S-carboxy ibuprofen [cytosol] <=> S-carboxy ibuprofen [endoplasmic reticulum]

100. glucuronidation of S-carboxy ibuprofen, EC 2.4.1.17
   UDP-glucuronate + S-carboxy ibuprofen => UDP + S-carboxy ibuprofen glucuronide  (endoplasmic reticulum)
   Genes: UGT2B7 or UGT1A9 or UGT1A3
   Evidence: PMID 9515184

101. CARIBUPGLU Sitr
   S-carboxy ibuprofen glucuronide [cytosol] <=> S-carboxy ibuprofen glucuronide [endoplasmic reticulum]

102. taurine conjugation of S-ibuprofen
   taurine + ibuprofen-CoA-S form => CoA + H+ + taurine conjugate of S-ibuprofen  (cytosol)

103. release of taurine conjugate of S-ibuprofen into hepatic vein
   taurine conjugate of S-ibuprofen [cytosol] <=> taurine conjugate of S-ibuprofen [extracellular]
   Evidence: PMID 9515184

104. passive diffusion of ibuprofen_R
   ibuprofen-R [extracellular] <=> ibuprofen-R [cytosol]
   Evidence: PMID 20726987

105. IBUP Ritr
   ibuprofen-R [cytosol] <=> ibuprofen-R [endoplasmic reticulum]

106. oxidation of R-ibuprofen to 2-hydroxy-ibuprofen in heaptocytes, EC 1.14.13.-, 1.14.14.1
   H+ + NADPH + O2 + ibuprofen-R => H2O + NADP+ + 2-hydroxy-R-ibuprofen  (endoplasmic reticulum)
   Genes: CYP2C9 or CYP2C8 or CYP3A4 or CYP2C19
   Evidence: PMID 9296349, 18787056

107. 2HIBUP Ritr
   2-hydroxy-R-ibuprofen [endoplasmic reticulum] <=> 2-hydroxy-R-ibuprofen [cytosol]

108. release of R-2-hydroxy-ibuprofen into hepatic vein
   2-hydroxy-R-ibuprofen [cytosol] <=> 2-hydroxy-R-ibuprofen [extracellular]
   Evidence: PMID 9515184

109. oxidation of R-ibuprofen to 3-hydroxy-ibuprofen in heaptocytes, EC 1.14.13.-, 1.14.14.1
   H+ + NADPH + O2 + ibuprofen-R => H2O + NADP+ + 3-hydroxy R-ibuprofen  (endoplasmic reticulum)
   Genes: CYP2C9 or CYP2C8 or CYP3A4 or CYP2C19
   Evidence: PMID 9296349, 18787056

110. 3HIBUP Ritr
   3-hydroxy R-ibuprofen [endoplasmic reticulum] <=> 3-hydroxy R-ibuprofen [cytosol]

111. release of R-3-hydroxy-ibuprofen into hepatic vein
   3-hydroxy R-ibuprofen [cytosol] <=> 3-hydroxy R-ibuprofen [extracellular]
   Evidence: PMID 9515184

112. oxidation of R-3-hydroxy ibuprofen to R-carboxy ibuprofen, EC 1.14.13.-
   O2 + 3-hydroxy R-ibuprofen => H+ + H2O + R-carboxy ibuprofen  (cytosol)
   Genes: CYP2C9
   Evidence: PMID 9515184, 12296989, 9296349

113. release of R-carboxy ibuprofen into hepatic vein
   R-carboxy ibuprofen [cytosol] <=> R-carboxy ibuprofen [extracellular]
   Evidence: PMID 9515184

114. uptake of Losartan-E3174 into hepatocytes via diffusion
   Losartan-E3174/ losartan-M6 [extracellular] <=> Losartan-E3174/ losartan-M6 [cytosol]
   Evidence: PMID 16029066

115. uptake of Losartan-E3174 into hepatocytes
   chloride [cytosol] + Losartan-E3174/ losartan-M6 [extracellular] <=> chloride [extracellular] + Losartan-E3174/ losartan-M6 [cytosol]
   Evidence: PMID 12024214

116. LST4EXPitr
   Losartan-E3174/ losartan-M6 [endoplasmic reticulum] <=> Losartan-E3174/ losartan-M6 [cytosol]

117. uptake of Losartan-N2-glucuronide / Losartan-M7 into hepatocytes
   chloride [cytosol] + Losartan-N2-glucuronide / Losartan-M7 [extracellular] <=> chloride [extracellular] + Losartan-N2-glucuronide / Losartan-M7 [cytosol]
   Evidence: PMID 12024214

118. uptake of Losartan-N2-glucuronide / Losartan-M7 into hepatocytes via diffusion
   Losartan-N2-glucuronide / Losartan-M7 [extracellular] <=> Losartan-N2-glucuronide / Losartan-M7 [cytosol]
   Evidence: PMID 16029066

119. LSTNM7itr
   Losartan-N2-glucuronide / Losartan-M7 [endoplasmic reticulum] <=> Losartan-N2-glucuronide / Losartan-M7 [cytosol]

120. uptake of losartan via antiport into enterocytes
   chloride [cytosol] + Losartan [extracellular] <=> chloride [extracellular] + Losartan [cytosol]
   Evidence: PMID 12024214

121. efflux of losartan by P-gp from the enterocytes into lumen, EC 3.6.3.44
   ATP [cytosol] + H2O [cytosol] + Losartan [cytosol] => ADP [cytosol] + H+ [cytosol] + Pi [cytosol] + Losartan [extracellular]
   Genes: ABCB1
   Evidence: PMID 20103563

122. uptake of losartan via diffusion into enterocytes
   Losartan [extracellular] <=> Losartan [cytosol]
   Evidence: PMID 10725273, 18824524

123. LSTNitr
   Losartan [cytosol] <=> Losartan [endoplasmic reticulum]

124. oxidation of losartan to active metabolite EXP3174 (M6) in hepatocytes, EC 1.14.13.-
   O2 + Losartan => H+ + H2O + Losartan-E3174/ losartan-M6  (endoplasmic reticulum)
   Genes: CYP2C9 or CYP3A4
   Evidence: PMID 16029066, 7736913, 1352222, 8529329, 7736926, 11408373

125. glucuronidation of losartan-M6 to losartan-M4 in hepatocytes
   UDP-glucuronate + Losartan-E3174/ losartan-M6 => UDP + Losartan-M4 (glucuronide derivative)  (endoplasmic reticulum)
   Evidence: PMID 16029066, 1352222, 18378273

126. LSTNM4itr
   Losartan-M4 (glucuronide derivative) [cytosol] <=> Losartan-M4 (glucuronide derivative) [endoplasmic reticulum]

127. formation of losartan-N1-glucuronide in hepatocytes, EC 2.4.1.17
   UDP-glucuronate + Losartan => UDP + Losartan-N1-glucuronide  (endoplasmic reticulum)
   Genes: UGT1A10
   Evidence: PMID 18378273

128. LSTN1GLUCitr
   Losartan-N1-glucuronide [cytosol] <=> Losartan-N1-glucuronide [endoplasmic reticulum]

129. oxidation of losartan to Losartan-M1 in hepatocytes, EC 1.14.13.-
   H+ + NADPH + O2 + Losartan => H2O + NADP+ + Losartan-M1  (endoplasmic reticulum)
   Genes: CYP2C9 or CYP3A4
   Evidence: PMID 16029066, 1352222, 18378273

130. LSTNM1itr
   Losartan-M1 [cytosol] <=> Losartan-M1 [endoplasmic reticulum]

131. oxidation of losartan to Losartan-M2 in hepatocytes, EC 1.14.13.-
   H+ + NADPH + O2 + Losartan => H2O + NADP+ + Losartan-M2  (endoplasmic reticulum)
   Genes: CYP2C9 or CYP3A4
   Evidence: PMID 16029066, 1352222, 18378273

132. LSTNM2itr
   Losartan-M2 [cytosol] <=> Losartan-M2 [endoplasmic reticulum]

133. oxidation of losartan to Losartan-M5 in hepatocytes, EC 1.14.13.-
   H+ + NADPH + O2 + Losartan => H2O + NADP+ + Losartan-M5  (endoplasmic reticulum)
   Genes: CYP2C9 or CYP3A4
   Evidence: PMID 16029066, 1352222, 18378273

134. LSTNM5itr
   Losartan-M5 [cytosol] <=> Losartan-M5 [endoplasmic reticulum]

135. glucuronidation of losartan to losartan-M7/Losartan-N2-glucuronide in hepatocytes, EC 2.4.1.17
   UDP-glucuronate + Losartan => UDP + Losartan-N2-glucuronide / Losartan-M7  (endoplasmic reticulum)
   Genes: UGT2B7 or UGT2B17 or UGT1A9 or UGT1A1 or UGT1A8 or UGT1A10 or UGT1A3 or UGT1A7 or UGT1A4
   Evidence: PMID 16029066, 1352222, 18378273

136. efflux of Torasemide-M1 into hepatic vein
   chloride [extracellular] + Torasemide-M1 [cytosol] <=> chloride [cytosol] + Torasemide-M1 [extracellular]
   Evidence: PMID 9474471, 16934049, 10919840

137. efflux of Torasemide-M3 into hepatic vein
   chloride [extracellular] + Torasemide-M3 [cytosol] <=> chloride [cytosol] + Torasemide-M3 [extracellular]
   Evidence: PMID 9474471, 16934049, 10919840

138. efflux of Torasemide-M5 into hepatic vein
   chloride [extracellular] + Torasemide-M5 [cytosol] <=> chloride [cytosol] + Torasemide-M5 [extracellular]
   Evidence: PMID 9474471, 16934049, 10919840

139. efflux of Torasemide into hepatic vein
   chloride [extracellular] + Torasemide [cytosol] <=> chloride [cytosol] + Torasemide [extracellular]
   Evidence: PMID 9474471, 16934049, 10919840

140. uptake of torasemide into enterocytes via antiport
   HCO3- [cytosol] + Torasemide [extracellular] <=> HCO3- [extracellular] + Torasemide [cytosol]

141. uptake of 2-hydroxy-atorvastatin-acid into hepatocytes
   HCO3- [cytosol] + 2-hydroxy-atorvastatin-acid / ortho-hydroxy-atorvastatin acid [extracellular] <=> HCO3- [extracellular] + 2-hydroxy-atorvastatin-acid / ortho-hydroxy-atorvastatin acid [cytosol]
   Genes: SLCO1B1 or SLCO2B1
   Evidence: PMID 21942630

142. conversion of 2-hydroxy-atorvastatin-acid to its lactone form in hepatocytes
   ATP + 2-hydroxy-atorvastatin-acid / ortho-hydroxy-atorvastatin acid => AMP + PPi + 2-hydroxy-atorvastatin-lactone / ortho-hydroxy-atorvastatin lactone  (cytosol)
   Evidence: PMID 11038166, 14531725, 11950779

143. conversion of 2-hydroxy-atorvastatin-lactone to its acid form in hepatocytes, EC 3.1.1.2
   H2O + 2-hydroxy-atorvastatin-lactone / ortho-hydroxy-atorvastatin lactone => H+ + 2-hydroxy-atorvastatin-acid / ortho-hydroxy-atorvastatin acid  (cytosol)
   Genes: PON3
   Evidence: PMID 11038166, 14531725, 11950779

144. efflux of 2-hydroxy-atorvastatin-acid into bile
   ATP [cytosol] + H2O [cytosol] + 2-hydroxy-atorvastatin-acid / ortho-hydroxy-atorvastatin acid [cytosol] => ADP [cytosol] + H+ [cytosol] + Pi [cytosol] + 2-hydroxy-atorvastatin-acid / ortho-hydroxy-atorvastatin acid [extracellular]
   Genes: ABCC2 or ABCB1
   Evidence: PMID 17470524, 16258024

145. efflux of 2-hydroxy-atorvastatin-acid into portal blood
   2-hydroxy-atorvastatin-acid / ortho-hydroxy-atorvastatin acid [cytosol] <=> 2-hydroxy-atorvastatin-acid / ortho-hydroxy-atorvastatin acid [extracellular]
   Evidence: PMID 14531725, 9804052, 12036392, 18720283

146. 2HATVACIDitr
   2-hydroxy-atorvastatin-acid / ortho-hydroxy-atorvastatin acid [endoplasmic reticulum] <=> 2-hydroxy-atorvastatin-acid / ortho-hydroxy-atorvastatin acid [cytosol]

Subsystem: Drug metabolism